One subsystem of Lactobacillus delbrueckii subsp. lactis DSM 20072 (Tjmoutinho/Lactobacillus), a genome-scale metabolic model of Lactobacillus delbrueckii subsp. lactis DSM 20072: 12 reactions and 11 genes.
The model file names no subsystems; reactions are grouped by the subsystem or pathway that their identifiers have in BiGG, VMH, KEGG or MetaCyc, so a group may be only a fragment of its pathway.

- CDPparatose <-> CDPtyvelose in the cytosol. CDP-3,6-dideoxy-D-glucose 2-epimerase (EC 5.1.3.10), encoded by 888027_._6_._peg_._1013 or 888027_._6_._peg_._1196.
- H2O + N-Acetyl-D-glucosamine 6-phosphate <-> Acetate + D-Glucosamine phosphate in the cytosol. N-Acetyl-D-glucosamine-6-phosphate amidohydrolase (EC 3.5.1.25), encoded by 888027_._6_._peg_._919.
- H2O + D-Glucosamine phosphate -> NH3 + D-fructose-6-phosphate in the cytosol. D-glucosamine-6-phosphate aminohydrolase (ketol isomerizing) (EC 3.5.99.6), encoded by 888027_._6_._peg_._1702.
- D-Glucosamine1-phosphate <-> D-Glucosamine phosphate in the cytosol. D-Glucosamine 1-phosphate 1,6-phosphomutase (EC 5.4.2.10), encoded by 888027_._6_._peg_._21.
- NADP + UDP-MurNAc <-> NADPH + H+ + UDP-N-acetylglucosamine enolpyruvate in the cytosol. UDP-N-acetylmuramate:NADP+ oxidoreductase (EC 1.1.1.158, 1.3.1.98), encoded by 888027_._6_._peg_._28.
- UDP-N-acetylglucosamine + Phosphoenolpyruvate <-> Phosphate + UDP-N-acetylglucosamine enolpyruvate in the cytosol. Phosphoenolpyruvate:UDP-N-acetyl-D-glucosamine 1-carboxyvinyl-transferase (EC 2.5.1.7), encoded by 888027_._6_._peg_._1489.
- Acetyl-CoA + D-Glucosamine1-phosphate -> CoA + H+ + N-Acetyl-D-glucosamine1-phosphate in the cytosol. Acetyl-CoA:D-glucosamine-1-phosphate N-acetyltransferase (EC 2.3.1.157), encoded by 888027_._6_._peg_._1482 and 888027_._6_._peg_._1482.
- UTP + N-Acetyl-D-glucosamine1-phosphate <-> PPi + UDP-N-acetylglucosamine in the cytosol. UTP:N-acetyl-alpha-D-glucosamine-1-phosphate uridylyltransferase (EC 2.7.7.23), encoded by 888027_._6_._peg_._1482 and 888027_._6_._peg_._1482.
- H2O + UDP-N-acetylglucosamine -> UDP + N-Acetyl-D-mannosamine in the cytosol. UDP-N-acetyl-D-glucosamine 2-epimerase (EC 3.2.1.183, 5.1.3.14), encoded by 888027_._6_._peg_._1013 or 888027_._6_._peg_._1196.
- UDP-N-acetylglucosamine <-> UDP-N-acetyl-D-galactosamine in the cytosol. UDP-N-acetyl-D-glucosamine 4-epimerase (EC 5.1.3.2, 5.1.3.7), encoded by 888027_._6_._peg_._1053.
- UDP-N-acetylglucosamine <-> UDP-N-acetyl-D-mannosamine in the cytosol. UDP-N-acetyl-D-glucosamine 2-epimerase (EC 5.1.3.14), encoded by 888027_._6_._peg_._1013 or 888027_._6_._peg_._1196.
- ATP + D-Galacturonate <-> ADP + H+ + D-Galacturonate 1-phosphate in the cytosol. ATP:D-galacturonate 1-phosphotransferase (EC 2.7.1.44), encoded by 888027_._6_._peg_._1534 or 888027_._6_._peg_._1535.

Subsystem: Amino sugar and nucleotide sugar metabolism